Transport, extracellular in Blastococcus endophyticus DSM 45413
Subsystem of EMBL GEMs Blastococcus endophyticus DSM 45413, a genome-scale metabolic model of Blastococcus endophyticus DSM 45413. It holds 30 reactions and 17 genes.
The model file names no subsystems; reactions are grouped by the subsystem or pathway that their identifiers have in BiGG, VMH, KEGG or MetaCyc, so a group may be only a fragment of its pathway.

1. 4 aminobutyrate reversible transport in via proton symport (ABUTt2r)
   4-Aminobutanoate [extracellular space] + H+ [extracellular space] ⇌ 4-Aminobutanoate [cytosol] + H+ [cytosol]

2. Acetaldehyde reversible transport (ACALDt)
   Acetaldehyde [extracellular space] ⇌ Acetaldehyde [cytosol]
   Genes: none (spontaneous)

3. D arabinose reversible transport (ARAB_Dt)
   D Arabinose [extracellular space] ⇌ D Arabinose [cytosol]

4. L arganine reversible transport via proton symport (ARGt2r)
   L-Arginine [extracellular space] + H+ [extracellular space] → L-Arginine [cytosol] + H+ [cytosol]
   Genes: WP_091942281.1

5. ARGtiDF (ARGt5r)
   L-Arginine [extracellular space] ⇌ L-Arginine [cytosol]
   Genes: WP_091946056.1

6. Butyrate transport via proton symport, reversible (BUTt2r)
   Butyrate (n-C4:0) [extracellular space] + H+ [extracellular space] ⇌ Butyrate (n-C4:0) [cytosol] + H+ [cytosol]

7. CO2 transporter via diffusion (CO2t)
   CO2 [extracellular space] ⇌ CO2 [cytosol]
   Genes: none (spontaneous)

8. CO transporter via diffusion (COt)
   Carbon monoxide [cytosol] ⇌ Carbon monoxide [extracellular space]

9. D lactate transport via proton symport (D_LACt2)
   H+ [extracellular space] + D-Lactate [extracellular space] ⇌ H+ [cytosol] + D-Lactate [cytosol]

10. Glyceraldehyde facilitated diffusion (GLYALDt)
   D-Glyceraldehyde [extracellular space] ⇌ D-Glyceraldehyde [cytosol]
   Genes: WP_091940239.1

11. Glycerol transport via channel (GLYCt)
   Glycerol [cytosol] ⇌ Glycerol [extracellular space]
   Genes: WP_091940239.1

12. Guanine reversible transport via proton symport (GUAt2r)
   Guanine [extracellular space] + H+ [extracellular space] → Guanine [cytosol] + H+ [cytosol]
   Genes: WP_091945616.1

13. H2O transport via diffusion (H2Ot)
   H2O [extracellular space] ⇌ H2O [cytosol]
   Genes: WP_091940239.1 or WP_091946947.1 (can also be spontaneous)

14. H2St
   Hydrogen sulfide [extracellular space] ⇌ Hydrogen sulfide [cytosol]
   Genes: none (spontaneous)

15. Hypoxanthine reversible transport via proton symport (HXANt2r)
   H+ [extracellular space] + Hypoxanthine [extracellular space] → H+ [cytosol] + Hypoxanthine [cytosol]
   Genes: WP_091945616.1

16. L-idonate transport via proton symport, reversible (IDONt2r), EC 3.6.3
   H+ [extracellular space] + L-Idonate [extracellular space] ⇌ H+ [cytosol] + L-Idonate [cytosol]
   Genes: WP_091949031.1

17. Potassium reversible transport  via proton symport (Kt2r)
   H+ [extracellular space] + Potassium [extracellular space] → H+ [cytosol] + Potassium [cytosol]
   Genes: WP_091939984.1

18. LYStiDF (LYSt5r)
   L-Lysine [extracellular space] ⇌ L-Lysine [cytosol]
   Genes: WP_091946056.1

19. Melibiose transport in via symport (MELIBt2)
   H+ [extracellular space] + Melibiose [extracellular space] → H+ [cytosol] + Melibiose [cytosol]

20. Sodium proton antiporter  HNA is 11 (NAt3_1)
   Sodium [cytosol] + H+ [extracellular space] → H+ [cytosol] + Sodium [extracellular space]
   Genes: WP_091940815.1 or WP_091946131.1 or WP_091948413.1 or WP_091948416.1 or WP_091948426.1 or WP_091948585.1

21. Ammonia reversible transport (NH4t)
   Ammonium [extracellular space] ⇌ Ammonium [cytosol]
   Genes: WP_091943043.1 (can also be spontaneous)

22. NO transport (diffusion) (NOt)
   Nitric oxide [extracellular space] ⇌ Nitric oxide [cytosol]

23. O2 transport  diffusion (O2t)
   O2 [extracellular space] ⇌ O2 [cytosol]
   Genes: none (spontaneous)

24. Ornithine transport via diffusion (ORNt)
   Ornithine [extracellular space] ⇌ Ornithine [cytosol]
   Genes: WP_091946056.1

25. Phosphate reversible transport via symport (PIt2r)
   H+ [extracellular space] + Phosphate [extracellular space] ⇌ H+ [cytosol] + Phosphate [cytosol]
   Genes: WP_091945269.1

26. Pantothenate reversible transport via proton symport (PNTOt2)
   H+ [extracellular space] + (R)-Pantothenate [extracellular space] ⇌ H+ [cytosol] + (R)-Pantothenate [cytosol]
   Genes: WP_091949317.1

27. Pyridoxine transport via diffusion (PYDXNtr)
   Pyridoxine [extracellular space] ⇌ Pyridoxine [cytosol]

28. Spermidine transport out via proton antiport (SPMDt3)
   Spermidine [cytosol] + H+ [extracellular space] → H+ [cytosol] + Spermidine [extracellular space]
   Genes: WP_091939675.1

29. Thiamine transport in via proton symport (THMt2)
   H+ [extracellular space] + Thiamin [extracellular space] → H+ [cytosol] + Thiamin [cytosol]

30. Urea transport via facilitate diffusion (UREAt)
   Urea [extracellular space] ⇌ Urea [cytosol]
   Genes: WP_091940239.1